MetaCyc:inosine-5'-phosphate biosynthesis II in an organism or community that the file does not name
Subsystem of Model Exported from COBRA Toolbox (emilpaulitz/PCM), a genome-scale metabolic model of an organism or community that the file does not name. It holds 8 reactions and 5 genes.

1. PIMCAR carboxy-lyase (PIMCARCL_h), EC 4.1.1.21
   5-Aminoimidazole ribonucleotide + CO2, carbon dioxide + 0.209747 prot_G00501 -> H+, proton + 5-amino-1-(5-phosphonato-D-ribosyl)imidazolium-4-carboxylate  (chloroplast)
   Genes: ATCol_0_2G42190
   Rhea 10792, 10793; KEGG R04209; MetaNetX MNXR108735

2. 1-(5-phospho-D-ribosyl)-5-amino-4-imidazolecarboxylate carboxy-lyase (R04209), EC 4.1.1.21
   H+, proton + 5-amino-1-(5-phosphonato-D-ribosyl)imidazolium-4-carboxylate + 0.209747 prot_G00501 -> 5-Aminoimidazole ribonucleotide + CO2, carbon dioxide  (chloroplast)
   Genes: ATCol_0_2G42190
   Rhea 10792, 10793; KEGG R04209; MetaNetX MNXR108735

3. 1-(5-phospho-D-ribosyl)-5-amino-4-imidazolecarboxylate carboxy-lyase (reversible) (R04209_REV), EC 4.1.1.21
   5-Aminoimidazole ribonucleotide + CO2, carbon dioxide + 0.209747 prot_G00501 -> H+, proton + 5-amino-1-(5-phosphonato-D-ribosyl)imidazolium-4-carboxylate  (chloroplast)
   Genes: ATCol_0_2G42190
   Rhea 10792, 10793; KEGG R04209; MetaNetX MNXR108735

4. SAICAR synthetase (SAICARS_h), EC 6.3.2.6
   Adenosine 5-triphosphate + Aspartate + 5-amino-1-(5-phosphonato-D-ribosyl)imidazolium-4-carboxylate + 0.138602 prot_G00671 -> Adenosine 5-diphosphate + Orthophosphate + 2 H+, proton + (2S)-2-[5-amino-1-(5-O-phosphonato-beta-D-ribosyl)imidazole-4-carboxamido]succinate  (chloroplast)
   Genes: ATCol_0_3G29520
   Rhea 22628, 22629; KEGG R04591; MetaNetX MNXR192576

5. 1-(5'-phosphoribosyl)-5-amino-4-(N-succinocarboxamide)-imidazole AMP-lyase (R04559_EXP_1), EC 4.3.2.2
   (2S)-2-[5-amino-1-(5-O-phosphonato-beta-D-ribosyl)imidazole-4-carboxamido]succinate + 1.82533 prot_G00347 -> 5-amino-1-(5-phospho-D-ribosyl)imidazole-4-carboxamide + Fumarate  (chloroplast)
   Genes: ATCol_0_1G40840
   Rhea 23920, 23921; KEGG R04559; MetaNetX MNXR189171

6. 1-(5'-phosphoribosyl)-5-amino-4-(N-succinocarboxamide)-imidazole AMP-lyase (R04559_EXP_2), EC 4.3.2.2
   (2S)-2-[5-amino-1-(5-O-phosphonato-beta-D-ribosyl)imidazole-4-carboxamido]succinate + 1.85419 prot_G00959 -> 5-amino-1-(5-phospho-D-ribosyl)imidazole-4-carboxamide + Fumarate  (chloroplast)
   Genes: ATCol_0_4G30020
   Rhea 23920, 23921; KEGG R04559; MetaNetX MNXR189171

7. IMP 1,2-hydrolase (decyclizing) (R01127), EC 3.5.4.10
   H2O, water + Inosine 5-Monophosphate + 1.74832 prot_G00600 -> 5-Formamidoimidazole-4-carboxamide ribotide  (chloroplast)
   Genes: ATCol_0_2G39670
   Rhea 18445, 18446; KEGG R01127; MetaNetX MNXR188247

8. IMP 1,2-hydrolase (decyclizing) (reversible) (R01127_REV), EC 3.5.4.10
   5-Formamidoimidazole-4-carboxamide ribotide + 1.74832 prot_G00600 -> H2O, water + Inosine 5-Monophosphate  (chloroplast)
   Genes: ATCol_0_2G39670
   Rhea 18445, 18446; KEGG R01127; MetaNetX MNXR188247

Genes: ATCol_0_2G42190, ATCol_0_2G39670, ATCol_0_1G40840, ATCol_0_4G30020, ATCol_0_3G29520